One subsystem of Generated by homology with MetaCyc database (JunGeng/Microbiota-D3), a genome-scale metabolic model of Bilophila wadsworthia ATCC 49260: 3 reactions and 3 genes.

- L-cysteine + -Cys- → L-alanine + C15812 in the system. cysteine desulfurase;L-cysteine:[protein cysteine] sulfurtransferase, encoded by WP_029434927.1.
- ATP + A(H2) + TusE-S-sulfanylcysteine + a tRNA uridine34 → AMP + an oxidized electron carrier + diphosphate + H+ + TusE-L-cysteine + a 2-thiouridine in tRNA in the system. tRNA-specific 2-thiouridylase (EC 2.8.1.13), encoded by WP_009733607.1.
- an oxidized electron carrier + glycine + GTP + (-)CH2H4folate + H2O + a 2-thiouridine in tRNA → DIHYDROFOLATE-GLU-N + A(H2) + GDP + 2 H+ + phosphate + a 5-carboxymethylaminomethyl-2-thiouridine34 in tRNA in the system. 5-carboxymethylaminomethyluridine-tRNA synthase, encoded by WP_029436356.1.

Subsystem: tRNA-uridine 2-thiolation (bacteria)